A KEGG organism pathway
Organism: Lentisphaerae bacterium WC36 (Prokaryotes > Bacteria > Lentisphaerota > unclassified Lentisphaerota)
Derived from the reference map by orthology, which does not show that the pathway is active here.
Only part of this genome's gene assignments is listed here. (part 1 of 3)

[Reaction sequence 1 (genes listed for only part of it)]
1. Pyruvate <=> (S)-2-Acetolactate. (S)-2-Acetolactate + CO2 <=> 2 Pyruvate (R00226, EC 2.2.1.6). Catalysed by acetolactate synthase I/II/III large subunit: ilvB (LJT99_10475); acetolactate synthase I/III small subunit: ilvN (LJT99_12985).
2. (S)-2-Acetolactate <=> 3-Hydroxy-3-methyl-2-oxobutanoic acid (R05071, EC 1.1.1.86). Catalysed by ketol-acid reductoisomerase: ilvC (LJT99_01160).
3. 3-Hydroxy-3-methyl-2-oxobutanoic acid => (R)-2,3-Dihydroxy-3-methylbutanoate. (R)-2,3-Dihydroxy-3-methylbutanoate + NADP+ <=> 3-Hydroxy-3-methyl-2-oxobutanoic acid + NADPH + H+ (R04440, EC 1.1.1.86). Catalysed by ketol-acid reductoisomerase: ilvC.
- Alternative to steps 2-3: (S)-2-Acetolactate => (R)-2,3-Dihydroxy-3-methylbutanoate. (R)-2,3-Dihydroxy-3-methylbutanoate + NADP+ <=> (S)-2-Acetolactate + NADPH + H+ (R04439, EC 1.1.1.86). Catalysed by ketol-acid reductoisomerase: ilvC.
4. (R)-2,3-Dihydroxy-3-methylbutanoate <=> 3-Methyl-2-oxobutanoic acid. (R)-2,3-Dihydroxy-3-methylbutanoate <=> 3-Methyl-2-oxobutanoic acid + H2O (R04441, EC 4.2.1.9). Catalysed by dihydroxy-acid dehydratase: ilvD (LJT99_11200).
5. 3-Methyl-2-oxobutanoic acid <=> L-Valine. Reaction R01214.
6. New starting compound: 2-Oxobutanoate <=> (S)-2-Aceto-2-hydroxybutanoate. Pyruvate + 2-Oxobutanoate <=> (S)-2-Aceto-2-hydroxybutanoate + CO2 (R08648, EC 2.2.1.6). Catalysed by acetolactate synthase I/II/III large subunit: ilvB; acetolactate synthase I/III small subunit: ilvN.
7. (S)-2-Aceto-2-hydroxybutanoate <=> (R)-3-Hydroxy-3-methyl-2-oxopentanoate (R05069, EC 1.1.1.86). Catalysed by ketol-acid reductoisomerase: ilvC.
8. (R)-3-Hydroxy-3-methyl-2-oxopentanoate => (R)-2,3-Dihydroxy-3-methylpentanoate. (R)-2,3-Dihydroxy-3-methylpentanoate + NADP+ <=> (R)-3-Hydroxy-3-methyl-2-oxopentanoate + NADPH + H+ (R05068, EC 1.1.1.86). Catalysed by ketol-acid reductoisomerase: ilvC.
9. (R)-2,3-Dihydroxy-3-methylpentanoate <=> (S)-3-Methyl-2-oxopentanoic acid. (R)-2,3-Dihydroxy-3-methylpentanoate <=> (S)-3-Methyl-2-oxopentanoic acid + H2O (R05070, EC 4.2.1.9). Catalysed by dihydroxy-acid dehydratase: ilvD.
10. (S)-3-Methyl-2-oxopentanoic acid <=> L-Isoleucine. Reaction R02199.

[Reaction sequence 2 (genes listed for only part of it)]
1. 5-Phospho-alpha-D-ribose 1-diphosphate <=> 1-(5-Phospho-D-ribosyl)-ATP. 1-(5-Phospho-D-ribosyl)-ATP + Diphosphate <=> ATP + 5-Phospho-alpha-D-ribose 1-diphosphate (R01071, EC 2.4.2.17). Catalysed by ATP phosphoribosyltransferase: hisG (LJT99_09850).
2. 1-(5-Phospho-D-ribosyl)-ATP <=> Phosphoribosyl-AMP. Reaction R04035.
3. Phosphoribosyl-AMP <=> 5-(5-Phospho-D-ribosylaminoformimino)-1-(5-phosphoribosyl)-imidazole-4-carboxamide. Phosphoribosyl-AMP + H2O <=> 5-(5-Phospho-D-ribosylaminoformimino)-1-(5-phosphoribosyl)-imidazole-4-carboxamide (R04037, EC 3.5.4.19). Catalysed by phosphoribosyl-AMP cyclohydrolase: hisI (LJT99_13960).
4. 5-(5-Phospho-D-ribosylaminoformimino)-1-(5-phosphoribosyl)-imidazole-4-carboxamide <=> N-(5'-Phospho-D-1'-ribulosylformimino)-5-amino-1-(5''-phospho-D-ribosyl)-4-imidazolecarboxamide (R04640, EC 5.3.1.16). Catalysed by phosphoribosylformimino-5-aminoimidazole carboxamide ribotide isomerase: hisA (LJT99_15580).
5. N-(5'-Phospho-D-1'-ribulosylformimino)-5-amino-1-(5''-phospho-D-ribosyl)-4-imidazolecarboxamide <=> D-erythro-1-(Imidazol-4-yl)glycerol 3-phosphate. N-(5'-Phospho-D-1'-ribulosylformimino)-5-amino-1-(5''-phospho-D-ribosyl)-4-imidazolecarboxamide + L-Glutamine <=> D-erythro-1-(Imidazol-4-yl)glycerol 3-phosphate + 1-(5'-Phosphoribosyl)-5-amino-4-imidazolecarboxamide + L-Glutamate (R04558, EC 4.3.2.10). Catalysed by imidazole glycerol-phosphate synthase subunit HisF: hisF (LJT99_00990); imidazole glycerol-phosphate synthase subunit HisH: hisH (LJT99_09880).
6. D-erythro-1-(Imidazol-4-yl)glycerol 3-phosphate <=> 3-(Imidazol-4-yl)-2-oxopropyl phosphate. Reaction R03457.
7. 3-(Imidazol-4-yl)-2-oxopropyl phosphate <=> L-Histidinol phosphate. L-Histidinol phosphate + 2-Oxoglutarate <=> 3-(Imidazol-4-yl)-2-oxopropyl phosphate + L-Glutamate (R03243, EC 2.6.1.9). Catalysed by histidinol-phosphate aminotransferase: hisC (LJT99_12850).
8. L-Histidinol phosphate <=> L-Histidinol. L-Histidinol phosphate + H2O <=> L-Histidinol + Orthophosphate (R03013, EC 3.1.3.15). Catalysed by histidinol-phosphatase (PHP family): LJT99_00315.
9. L-Histidinol <=> L-Histidinal. L-Histidinol + NAD+ <=> L-Histidinal + NADH + H+ (R03012, EC 1.1.1.23). Catalysed by histidinol dehydrogenase: hisD (LJT99_12845).
10. L-Histidinal <=> L-Histidine. L-Histidinal + H2O + NAD+ <=> L-Histidine + NADH + H+ (R01163, EC 1.1.1.23). Catalysed by histidinol dehydrogenase: hisD.

[Reaction sequence 3]
1. GTP <=> Formamidopyrimidine nucleoside triphosphate. GTP + H2O <=> Formamidopyrimidine nucleoside triphosphate (R00428, EC 3.5.4.16). Catalysed by GTP cyclohydrolase IA: folE (LJT99_01175).
2. Formamidopyrimidine nucleoside triphosphate <=> 2,5-Diaminopyrimidine nucleoside triphosphate. Formamidopyrimidine nucleoside triphosphate + H2O <=> 2,5-Diaminopyrimidine nucleoside triphosphate + Formate (R05046, EC 3.5.4.16). Catalysed by GTP cyclohydrolase IA: folE.
3. 2,5-Diaminopyrimidine nucleoside triphosphate <=> 2,5-Diamino-6-(5'-triphosphoryl-3',4'-trihydroxy-2'-oxopentyl)-amino-4-oxopyrimidine (R05048, EC 3.5.4.16). Catalysed by GTP cyclohydrolase IA: folE.
4. 2,5-Diamino-6-(5'-triphosphoryl-3',4'-trihydroxy-2'-oxopentyl)-amino-4-oxopyrimidine <=> 7,8-Dihydroneopterin 3'-triphosphate. 7,8-Dihydroneopterin 3'-triphosphate + H2O <=> 2,5-Diamino-6-(5'-triphosphoryl-3',4'-trihydroxy-2'-oxopentyl)-amino-4-oxopyrimidine (R04639, EC 3.5.4.16). Catalysed by GTP cyclohydrolase IA: folE.
5. 7,8-Dihydroneopterin 3'-triphosphate <=> 6-Carboxy-5,6,7,8-tetrahydropterin. 7,8-Dihydroneopterin 3'-triphosphate + H2O <=> 6-Carboxy-5,6,7,8-tetrahydropterin + Acetaldehyde + Triphosphate (R09959, EC 4.1.2.50). Catalysed by 6-pyruvoyltetrahydropterin/6-carboxytetrahydropterin synthase: queD (LJT99_14500).
6. 6-Carboxy-5,6,7,8-tetrahydropterin <=> 7-Carboxy-7-carbaguanine. 6-Carboxy-5,6,7,8-tetrahydropterin <=> 7-Carboxy-7-carbaguanine + Ammonia (R10002, EC 4.3.99.3). Catalysed by 7-carboxy-7-deazaguanine synthase: LJT99_14495.
7. 7-Carboxy-7-carbaguanine <=> 7-Cyano-7-carbaguanine. 2 ATP + Ammonia + 7-Carboxy-7-carbaguanine <=> 2 AMP + 2 Diphosphate + 7-Cyano-7-carbaguanine (R09978, EC 6.3.4.20). Catalysed by 7-cyano-7-deazaguanine synthase: queC (LJT99_14490).
8. 7-Cyano-7-carbaguanine <=> 7-Aminomethyl-7-carbaguanine. 7-Aminomethyl-7-carbaguanine + 2 NADP+ <=> 7-Cyano-7-carbaguanine + 2 NADPH + 2 H+ (R07605, EC 1.7.1.13). Catalysed by 7-cyano-7-deazaguanine reductase: queF (LJT99_08370).

[Reaction sequence 4 (genes listed for only part of it)]
1. Phosphoenolpyruvate + D-Erythrose 4-phosphate <=> 2-Dehydro-3-deoxy-D-arabino-heptonate 7-phosphate. Phosphoenolpyruvate + D-Erythrose 4-phosphate + H2O <=> 2-Dehydro-3-deoxy-D-arabino-heptonate 7-phosphate + Orthophosphate (R01826, EC 2.5.1.54). Catalysed by 3-deoxy-7-phosphoheptulonate synthase: LJT99_00340; 3-deoxy-7-phosphoheptulonate synthase / chorismate mutase: aroF (LJT99_02995).
2. 2-Dehydro-3-deoxy-D-arabino-heptonate 7-phosphate <=> 3-Dehydroquinate. 2-Dehydro-3-deoxy-D-arabino-heptonate 7-phosphate <=> 3-Dehydroquinate + Orthophosphate (R03083, EC 4.2.3.4). Catalysed by 3-dehydroquinate synthase: aroB (LJT99_03155).
3. 3-Dehydroquinate <=> 3-Dehydroshikimate. 3-Dehydroquinate <=> 3-Dehydroshikimate + H2O (R03084, EC 4.2.1.10). Catalysed by 3-dehydroquinate dehydratase II: aroQ (LJT99_12050).
4. 3-Dehydroshikimate <=> Shikimate. Shikimate + NADP+ <=> 3-Dehydroshikimate + NADPH + H+ (R02413, EC 1.1.1.25). Catalysed by shikimate dehydrogenase: aroE (LJT99_05820).
5. Shikimate <=> Shikimate 3-phosphate. Reaction R02412.
6. Shikimate 3-phosphate <=> 5-O-(1-Carboxyvinyl)-3-phosphoshikimate. Phosphoenolpyruvate + Shikimate 3-phosphate <=> Orthophosphate + 5-O-(1-Carboxyvinyl)-3-phosphoshikimate (R03460, EC 2.5.1.19). Catalysed by 3-phosphoshikimate 1-carboxyvinyltransferase: aroA (LJT99_06805).
7. 5-O-(1-Carboxyvinyl)-3-phosphoshikimate <=> Chorismate. 5-O-(1-Carboxyvinyl)-3-phosphoshikimate <=> Chorismate + Orthophosphate (R01714, EC 4.2.3.5). Catalysed by chorismate synthase: aroC (LJT99_00360).

[Reaction sequence 5 (genes listed for only part of it)]
1. Sulfur-carrier protein <=> Adenylyl-[sulfur-carrier protein]. Sulfur-carrier protein + ATP <=> Adenylyl-[sulfur-carrier protein] + Diphosphate (R07459, EC 2.7.7.73). Catalysed by sulfur carrier protein ThiS adenylyltransferase: thiF (LJT99_11395).
2. Adenylyl-[sulfur-carrier protein] <=> Thiocarboxy-[sulfur-carrier protein]. [Enzyme]-S-sulfanylcysteine + Adenylyl-[sulfur-carrier protein] + Reduced acceptor <=> AMP + Thiocarboxy-[sulfur-carrier protein] + [Enzyme]-cysteine + Acceptor (R07461, EC 2.8.1.4). Catalysed by tRNA uracil 4-sulfurtransferase: thiI (LJT99_13475).
3. New starting compound: L-Tyrosine <=> Iminoglycine. L-Tyrosine + S-Adenosyl-L-methionine + Reduced acceptor <=> Iminoglycine + 4-Cresol + 5'-Deoxyadenosine + L-Methionine + Acceptor (R10246, EC 4.1.99.19). Catalysed by 2-iminoacetate synthase: LJT99_09175, hydG (LJT99_13250).
4. 1-Deoxy-D-xylulose 5-phosphate + Iminoglycine + Thiocarboxy-[sulfur-carrier protein] <=> 2-[(2R,5Z)-2-Carboxy-4-methylthiazol-5(2H)-ylidene]ethyl phosphate. Reaction R10247.
5. 2-[(2R,5Z)-2-Carboxy-4-methylthiazol-5(2H)-ylidene]ethyl phosphate <=> 2-(2-Carboxy-4-methylthiazol-5-yl)ethyl phosphate. Reaction R09977.
6. New starting compound: Aminoimidazole ribotide <=> 4-Amino-2-methyl-5-(phosphooxymethyl)pyrimidine. Aminoimidazole ribotide + S-Adenosyl-L-methionine <=> 4-Amino-2-methyl-5-(phosphooxymethyl)pyrimidine + 5'-Deoxyadenosine + L-Methionine + Formate + CO (R03472, EC 4.1.99.17). Catalysed by phosphomethylpyrimidine synthase: thiC (LJT99_13230).
7. 4-Amino-2-methyl-5-(phosphooxymethyl)pyrimidine <=> 4-Amino-5-hydroxymethyl-2-methylpyrimidine diphosphate. ATP + 4-Amino-2-methyl-5-(phosphooxymethyl)pyrimidine <=> ADP + 4-Amino-5-hydroxymethyl-2-methylpyrimidine diphosphate (R04509, EC 2.7.4.7). Catalysed by hydroxymethylpyrimidine/phosphomethylpyrimidine kinase: thiD (LJT99_09240).
8. 4-Amino-5-hydroxymethyl-2-methylpyrimidine diphosphate + 2-(2-Carboxy-4-methylthiazol-5-yl)ethyl phosphate <=> Thiamin monophosphate. 4-Amino-5-hydroxymethyl-2-methylpyrimidine diphosphate + 2-(2-Carboxy-4-methylthiazol-5-yl)ethyl phosphate <=> Thiamin monophosphate + Diphosphate + CO2 (R10712, EC 2.5.1.3). Catalysed by thiamine-phosphate pyrophosphorylase: thiE (LJT99_08435).
9. Thiamin monophosphate <=> Thiamin diphosphate. Reaction R00617.

[Reaction sequence 6 (genes listed for only part of it)]
1. L-Aspartate <=> 4-Phospho-L-aspartate. Reaction R00480.
2. 4-Phospho-L-aspartate <=> L-Aspartate 4-semialdehyde. Reaction R02291.
3. L-Aspartate 4-semialdehyde <=> (2S,4S)-4-Hydroxy-2,3,4,5-tetrahydrodipicolinate. L-Aspartate 4-semialdehyde + Pyruvate <=> (2S,4S)-4-Hydroxy-2,3,4,5-tetrahydrodipicolinate + H2O (R10147, EC 4.3.3.7). Catalysed by 4-hydroxy-tetrahydrodipicolinate synthase: dapA (LJT99_06045).
4. (2S,4S)-4-Hydroxy-2,3,4,5-tetrahydrodipicolinate <=> 2,3,4,5-Tetrahydrodipicolinate. 2,3,4,5-Tetrahydrodipicolinate + NAD+ + H2O <=> (2S,4S)-4-Hydroxy-2,3,4,5-tetrahydrodipicolinate + NADH + H+ (R04198, EC 1.17.1.8). Catalysed by 4-hydroxy-tetrahydrodipicolinate reductase: dapB (LJT99_09345). Alternatively: 2,3,4,5-Tetrahydrodipicolinate + NADP+ + H2O <=> (2S,4S)-4-Hydroxy-2,3,4,5-tetrahydrodipicolinate + NADPH + H+ (R04199, EC 1.17.1.8). Catalysed by 4-hydroxy-tetrahydrodipicolinate reductase: dapB.
5. 2,3,4,5-Tetrahydrodipicolinate <=> LL-2,6-Diaminoheptanedioate. Reaction R07613.
6. LL-2,6-Diaminoheptanedioate <=> meso-2,6-Diaminoheptanedioate (R02735, EC 5.1.1.7). Catalysed by diaminopimelate epimerase: dapF (LJT99_05135).
7. meso-2,6-Diaminoheptanedioate <=> L-Lysine. meso-2,6-Diaminoheptanedioate <=> L-Lysine + CO2 (R00451, EC 4.1.1.20). Catalysed by diaminopimelate decarboxylase: lysA (LJT99_05130).

[Reaction sequence 7 (genes listed for only part of it)]
1. Chorismate <=> Anthranilate. Chorismate + Ammonia <=> Anthranilate + Pyruvate + H2O (R00985, EC 4.1.3.27). Catalysed by anthranilate synthase component I: trpE (LJT99_02960). Alternatively: Chorismate + L-Glutamine <=> Anthranilate + Pyruvate + L-Glutamate (R00986, EC 4.1.3.27). Catalysed by anthranilate synthase component I: trpE.
2. Anthranilate <=> N-(5-Phospho-D-ribosyl)anthranilate. Reaction R01073.
3. N-(5-Phospho-D-ribosyl)anthranilate <=> 1-(2-Carboxyphenylamino)-1-deoxy-D-ribulose 5-phosphate. Reaction R03509.
4. 1-(2-Carboxyphenylamino)-1-deoxy-D-ribulose 5-phosphate <=> Indoleglycerol phosphate. 1-(2-Carboxyphenylamino)-1-deoxy-D-ribulose 5-phosphate <=> Indoleglycerol phosphate + CO2 + H2O (R03508, EC 4.1.1.48). Catalysed by indole-3-glycerol phosphate synthase: trpC (LJT99_02975).
5. Indoleglycerol phosphate <=> L-Tryptophan. L-Serine + Indoleglycerol phosphate <=> L-Tryptophan + D-Glyceraldehyde 3-phosphate + H2O (R02722, EC 4.2.1.20). Catalysed by tryptophan synthase alpha chain: trpA (LJT99_02990).

[Reaction sequence 8]
1. D-Glucose 1-phosphate <=> dTDP-glucose. dTTP + D-Glucose 1-phosphate <=> Diphosphate + dTDP-glucose (R02328, EC 2.7.7.24). Catalysed by glucose-1-phosphate thymidylyltransferase: rfbA (LJT99_10665), rfbA (LJT99_14665); UDP-N-acetylglucosamine diphosphorylase / glucose-1-phosphate thymidylyltransferase / UDP-N-acetylgalactosamine diphosphorylase / glucosamine-1-phosphate N-acetyltransferase / galactosamine-1-phosphate N-acetyltransferase: LJT99_00570.
2. dTDP-glucose <=> dTDP-4-oxo-6-deoxy-D-glucose. dTDP-glucose <=> dTDP-4-oxo-6-deoxy-D-glucose + H2O (R06513, EC 4.2.1.46). Catalysed by dTDP-glucose 4,6-dehydratase: rfbB (LJT99_10660), rfbB (LJT99_14660).
3. dTDP-4-oxo-6-deoxy-D-glucose <=> dTDP-4-dehydro-beta-L-rhamnose (R06514, EC 5.1.3.13). Catalysed by dTDP-4-dehydrorhamnose 3,5-epimerase: rfbC (LJT99_10670), rfbC (LJT99_14670).
4. dTDP-4-dehydro-beta-L-rhamnose <=> dTDP-L-rhamnose. dTDP-L-rhamnose + NADP+ <=> dTDP-4-dehydro-beta-L-rhamnose + NADPH + H+ (R02777, EC 1.1.1.133). Catalysed by dTDP-4-dehydrorhamnose reductase: rfbD (LJT99_14675).

[Reaction sequence 9]
1. D-Fructose 6-phosphate <=> D-Glucosamine 6-phosphate. L-Glutamine + D-Fructose 6-phosphate <=> L-Glutamate + D-Glucosamine 6-phosphate (R00768, EC 2.6.1.16). Catalysed by glutamine---fructose-6-phosphate transaminase (isomerizing): glmS (LJT99_13580).
2. D-Glucosamine 6-phosphate <=> alpha-D-Glucosamine 1-phosphate. alpha-D-Glucosamine 1-phosphate <=> D-Glucosamine 6-phosphate (R02060, EC 5.4.2.10). Catalysed by phosphoglucosamine mutase: glmM (LJT99_00565).
3. alpha-D-Glucosamine 1-phosphate <=> N-Acetyl-alpha-D-glucosamine 1-phosphate. Acetyl-CoA + alpha-D-Glucosamine 1-phosphate <=> CoA + N-Acetyl-alpha-D-glucosamine 1-phosphate (R05332, EC 2.3.1.157). Catalysed by UDP-N-acetylglucosamine diphosphorylase / glucose-1-phosphate thymidylyltransferase / UDP-N-acetylgalactosamine diphosphorylase / glucosamine-1-phosphate N-acetyltransferase / galactosamine-1-phosphate N-acetyltransferase: LJT99_00570.
4. N-Acetyl-alpha-D-glucosamine 1-phosphate <=> UDP-N-acetyl-alpha-D-glucosamine. UTP + N-Acetyl-alpha-D-glucosamine 1-phosphate <=> Diphosphate + UDP-N-acetyl-alpha-D-glucosamine (R00416, EC 2.7.7.23). Catalysed by UDP-N-acetylglucosamine diphosphorylase / glucose-1-phosphate thymidylyltransferase / UDP-N-acetylgalactosamine diphosphorylase / glucosamine-1-phosphate N-acetyltransferase / galactosamine-1-phosphate N-acetyltransferase: LJT99_00570.

[Reaction sequence 10 (genes listed for only part of it)]
1. L-Glutamate <=> N-Acetyl-L-glutamate. Reaction R00259.
2. N-Acetyl-L-glutamate <=> N-Acetyl-L-glutamate 5-phosphate. ATP + N-Acetyl-L-glutamate <=> ADP + N-Acetyl-L-glutamate 5-phosphate (R02649, EC 2.7.2.8). Catalysed by acetylglutamate kinase: argB (LJT99_08360).
3. N-Acetyl-L-glutamate 5-phosphate <=> N-Acetyl-L-glutamate 5-semialdehyde. N-Acetyl-L-glutamate 5-semialdehyde + Orthophosphate + NADP+ <=> N-Acetyl-L-glutamate 5-phosphate + NADPH + H+ (R03443, EC 1.2.1.38). Catalysed by N-acetyl-gamma-glutamyl-phosphate reductase: argC (LJT99_14095).
4. N-Acetyl-L-glutamate 5-semialdehyde <=> N-Acetylornithine. N-Acetylornithine + 2-Oxoglutarate <=> N-Acetyl-L-glutamate 5-semialdehyde + L-Glutamate (R02283, EC 2.6.1.11). Catalysed by acetylornithine/N-succinyldiaminopimelate aminotransferase: LJT99_15940.
5. N-Acetylornithine <=> L-Ornithine. Reaction R00669 or R02282.

[Reaction sequence 11 (genes listed for only part of it)]
1. D-Ribulose 5-phosphate <=> D-Arabinose 5-phosphate. Reaction R01530.
2. D-Arabinose 5-phosphate <=> 3-Deoxy-D-manno-octulosonate 8-phosphate. 3-Deoxy-D-manno-octulosonate 8-phosphate + Orthophosphate <=> Phosphoenolpyruvate + D-Arabinose 5-phosphate + H2O (R03254, EC 2.5.1.55). Catalysed by 2-dehydro-3-deoxyphosphooctonate aldolase (KDO 8-P synthase): kdsA (LJT99_14275).
3. 3-Deoxy-D-manno-octulosonate 8-phosphate <=> 3-Deoxy-D-manno-octulosonate. 3-Deoxy-D-manno-octulosonate 8-phosphate + H2O <=> 3-Deoxy-D-manno-octulosonate + Orthophosphate (R03350, EC 3.1.3.45). Catalysed by 3-deoxy-D-manno-octulosonate 8-phosphate phosphatase (KDO 8-P phosphatase): LJT99_14270.
4. 3-Deoxy-D-manno-octulosonate <=> CMP-3-deoxy-D-manno-octulosonate. CTP + 3-Deoxy-D-manno-octulosonate <=> Diphosphate + CMP-3-deoxy-D-manno-octulosonate (R03351, EC 2.7.7.38). Catalysed by 3-deoxy-manno-octulosonate cytidylyltransferase (CMP-KDO synthetase): kdsB (LJT99_14280).

[Reaction sequence 12 (genes listed for only part of it)]
1. Oxaloacetate + Acetyl-CoA <=> Citrate. Reaction R00351.
2. Citrate <=> Isocitrate. Reaction R01325 then R01900 or R01324.
3. Isocitrate <=> 2-Oxoglutarate. Isocitrate + NADP+ <=> Oxalosuccinate + NADPH + H+ (R01899, EC 1.1.1.42). Catalysed by isocitrate dehydrogenase: icd (LJT99_14315). Then: Oxalosuccinate <=> 2-Oxoglutarate + CO2 (R00268, EC 1.1.1.42). Catalysed by isocitrate dehydrogenase: icd. Alternatively: Isocitrate + NADP+ <=> 2-Oxoglutarate + CO2 + NADPH + H+ (R00267, EC 1.1.1.42). Catalysed by isocitrate dehydrogenase: icd.

[Reaction sequence 13 (genes listed for only part of it)]
1. L-Valine <=> 3-Methyl-2-oxobutanoic acid. Reaction R01214.
2. 3-Methyl-2-oxobutanoic acid <=> 2-Dehydropantoate. 5,10-Methylenetetrahydrofolate + 3-Methyl-2-oxobutanoic acid + H2O <=> Tetrahydrofolate + 2-Dehydropantoate (R01226, EC 2.1.2.11). Catalysed by 3-methyl-2-oxobutanoate hydroxymethyltransferase: panB (LJT99_00700).
3. 2-Dehydropantoate <=> (R)-Pantoate. Reaction R02472.
4. New starting compound: L-Aspartate <=> beta-Alanine. L-Aspartate <=> beta-Alanine + CO2 (R00489, EC 4.1.1.15). Catalysed by glutamate decarboxylase: LJT99_14430.
5. (R)-Pantoate + beta-Alanine <=> Pantothenate. ATP + (R)-Pantoate + beta-Alanine <=> AMP + Diphosphate + Pantothenate (R02473, EC 6.3.2.1). Catalysed by pantoate--beta-alanine ligase: panC (LJT99_10435).

[Reaction sequence 14 (genes listed for only part of it)]
1. Pimeloyl-[acyl-carrier protein] <=> 8-Amino-7-oxononanoate. Reaction R10124.
2. New starting compound: Pimeloyl-CoA <=> 8-Amino-7-oxononanoate. Reaction R03210.
3. 8-Amino-7-oxononanoate <=> 7,8-Diaminononanoate. S-Adenosyl-L-methionine + 8-Amino-7-oxononanoate <=> S-Adenosyl-4-methylthio-2-oxobutanoate + 7,8-Diaminononanoate (R03231, EC 2.6.1.62). Catalysed by adenosylmethionine---8-amino-7-oxononanoate aminotransferase: bioA (LJT99_00925).
4. 7,8-Diaminononanoate <=> Dethiobiotin. ATP + 7,8-Diaminononanoate + CO2 <=> ADP + Orthophosphate + Dethiobiotin (R03182, EC 6.3.3.3). Catalysed by dethiobiotin synthetase: bioD (LJT99_08510).
5. Dethiobiotin <=> Biotin. Dethiobiotin + Sulfur donor + 2 S-Adenosyl-L-methionine + 2 e- + 2 H+ <=> Biotin + 2 L-Methionine + 2 5'-Deoxyadenosine (R01078, EC 2.8.1.6). Catalysed by biotin synthase: bioB (LJT99_13225), hydE (LJT99_13255).

[Reaction sequence 15]
1. Phosphatidylethanolamine <=> Phosphatidyl-N-methylethanolamine. S-Adenosyl-L-methionine + Phosphatidylethanolamine <=> S-Adenosyl-L-homocysteine + Phosphatidyl-N-methylethanolamine (R02056, EC 2.1.1.17). Catalysed by phosphatidylethanolamine/phosphatidyl-N-methylethanolamine N-methyltransferase: LJT99_10290.
2. Phosphatidyl-N-methylethanolamine <=> Phosphatidyl-N-dimethylethanolamine. S-Adenosyl-L-methionine + Phosphatidyl-N-methylethanolamine <=> S-Adenosyl-L-homocysteine + Phosphatidyl-N-dimethylethanolamine (R03424, EC 2.1.1.71). Catalysed by phosphatidylethanolamine/phosphatidyl-N-methylethanolamine N-methyltransferase: LJT99_10290.
3. Phosphatidyl-N-dimethylethanolamine <=> Phosphatidylcholine. S-Adenosyl-L-methionine + Phosphatidyl-N-dimethylethanolamine <=> S-Adenosyl-L-homocysteine + Phosphatidylcholine (R01320, EC 2.1.1.71). Catalysed by phosphatidylethanolamine/phosphatidyl-N-methylethanolamine N-methyltransferase: LJT99_10290.

[Reaction sequence 16 (genes listed for only part of it)]
1. D-Glucose 1-phosphate <=> UDP-glucose. Reaction R00289.
2. UDP-glucose <=> Amylose. Reaction R00292.
3. From the substrate of step 1: D-Glucose 1-phosphate <=> ADP-glucose. ATP + D-Glucose 1-phosphate <=> Diphosphate + ADP-glucose (R00948, EC 2.7.7.27). Catalysed by glucose-1-phosphate adenylyltransferase: glgC (LJT99_03110).
4. ADP-glucose <=> Amylose. ADP-glucose + Amylose <=> ADP + Amylose (R02421, EC 2.4.1.21). Catalysed by starch synthase: glgA (LJT99_06265).
5. Amylose <=> Starch (R02110, EC 2.4.1.18). Catalysed by 1,4-alpha-glucan branching enzyme: glgB (LJT99_11890).

[Reaction sequence 17 (genes listed for only part of it)]
1. L-Glutamate <=> L-Glutamyl 5-phosphate. ATP + L-Glutamate <=> ADP + L-Glutamyl 5-phosphate (R00239, EC 2.7.2.11). Catalysed by glutamate 5-kinase: proB (LJT99_08325).
2. L-Glutamyl 5-phosphate <=> L-Glutamate 5-semialdehyde. Reaction R03313.
3. L-Glutamate 5-semialdehyde <=> (S)-1-Pyrroline-5-carboxylate. L-Glutamate 5-semialdehyde <=> (S)-1-Pyrroline-5-carboxylate + H2O (R03314). Non-enzymatic.
4. (S)-1-Pyrroline-5-carboxylate <=> L-Proline. L-Proline + NADP+ <=> (S)-1-Pyrroline-5-carboxylate + NADPH + H+ (R01251, EC 1.5.1.2). Catalysed by pyrroline-5-carboxylate reductase: proC (LJT99_05115).

[Reaction sequence 18 (genes listed for only part of it)]
1. Pyruvate <=> (R)-2-Methylmalate. Reaction R07399.
2. (R)-2-Methylmalate <=> 2-Methylmaleate. (R)-2-Methylmalate <=> 2-Methylmaleate + H2O (R03896, EC 4.2.1.35). Catalysed by 3-isopropylmalate/(R)-2-methylmalate dehydratase large subunit: LJT99_08745.
3. 2-Methylmaleate <=> D-erythro-3-Methylmalate. 2-Methylmaleate + H2O <=> D-erythro-3-Methylmalate (R03898, EC 4.2.1.35). Catalysed by 3-isopropylmalate/(R)-2-methylmalate dehydratase large subunit: LJT99_08745.
4. D-erythro-3-Methylmalate <=> 2-Oxobutanoate. Reaction R00994.

[Reaction sequence 19 (genes listed for only part of it)]
1. 3-Methyl-2-oxobutanoic acid + Acetyl-CoA <=> alpha-Isopropylmalate. Reaction R01213.
2. alpha-Isopropylmalate => (2R,3S)-3-Isopropylmalate. alpha-Isopropylmalate <=> 2-Isopropylmaleate + H2O (R03968, EC 4.2.1.33). Catalysed by 3-isopropylmalate/(R)-2-methylmalate dehydratase large subunit: LJT99_08745. Then: (2R,3S)-3-Isopropylmalate <=> 2-Isopropylmaleate + H2O (R04001, EC 4.2.1.33). Catalysed by 3-isopropylmalate/(R)-2-methylmalate dehydratase large subunit: LJT99_08745.
3. (2R,3S)-3-Isopropylmalate <=> 4-Methyl-2-oxopentanoate. Reaction R04426 then R01652.

[Reaction sequence 20 (genes listed for only part of it)]
1. beta-D-Glucose 6-phosphate <=> D-Glucono-1,5-lactone 6-phosphate. beta-D-Glucose 6-phosphate + NADP+ <=> D-Glucono-1,5-lactone 6-phosphate + NADPH + H+ (R02736, EC 1.1.1.363, 1.1.1.49). Catalysed by glucose-6-phosphate 1-dehydrogenase: zwf (LJT99_13395). Alternatively: beta-D-Glucose 6-phosphate + NAD+ <=> D-Glucono-1,5-lactone 6-phosphate + NADH + H+ (R10907, EC 1.1.1.363). Catalysed by glucose-6-phosphate 1-dehydrogenase: zwf.
2. D-Glucono-1,5-lactone 6-phosphate <=> 6-Phospho-D-gluconate. Reaction R02035.
3. 6-Phospho-D-gluconate <=> D-Ribulose 5-phosphate. 6-Phospho-D-gluconate + NADP+ <=> D-Ribulose 5-phosphate + CO2 + NADPH + H+ (R01528, EC 1.1.1.44). Catalysed by 6-phosphogluconate dehydrogenase: gnd (LJT99_06185). Alternatively: 6-Phospho-D-gluconate + NAD+ <=> D-Ribulose 5-phosphate + CO2 + NADH + H+ (R10221, EC 1.1.1.343). Catalysed by 6-phosphogluconate dehydrogenase: gnd.
4. D-Ribulose 5-phosphate <=> D-Xylulose 5-phosphate (R01529, EC 5.1.3.1). Catalysed by ribulose-phosphate 3-epimerase: rpe (LJT99_08520).
5. From the product of step 3: D-Ribulose 5-phosphate <=> D-Ribose 5-phosphate. D-Ribose 5-phosphate <=> D-Ribulose 5-phosphate (R01056, EC 5.3.1.6). Catalysed by ribose 5-phosphate isomerase B: rpiB (LJT99_04660).
6. D-Ribose 5-phosphate + D-Xylulose 5-phosphate <=> Sedoheptulose 7-phosphate + D-Glyceraldehyde 3-phosphate. Sedoheptulose 7-phosphate + D-Glyceraldehyde 3-phosphate <=> D-Ribose 5-phosphate + D-Xylulose 5-phosphate (R01641, EC 2.2.1.1). Catalysed by transketolase: LJT99_04650.
7. Sedoheptulose 7-phosphate + D-Glyceraldehyde 3-phosphate <=> D-Erythrose 4-phosphate + D-Fructose 6-phosphate. Reaction R08575.
8. D-Erythrose 4-phosphate + D-Xylulose 5-phosphate <=> D-Fructose 6-phosphate + D-Glyceraldehyde 3-phosphate. D-Fructose 6-phosphate + D-Glyceraldehyde 3-phosphate <=> D-Erythrose 4-phosphate + D-Xylulose 5-phosphate (R01067, EC 2.2.1.1). Catalysed by transketolase: LJT99_04650.
9. D-Fructose 6-phosphate <=> alpha-D-Glucose 6-phosphate. alpha-D-Glucose 6-phosphate <=> D-Fructose 6-phosphate (R13199, EC 5.3.1.9). Catalysed by glucose-6-phosphate isomerase: pgi (LJT99_05775).
10. alpha-D-Glucose 6-phosphate <=> beta-D-Glucose 6-phosphate (R02739, EC 5.3.1.9). Catalysed by glucose-6-phosphate isomerase: pgi.

[Reaction sequence 21 (genes listed for only part of it)]
1. GTP <=> Formamidopyrimidine nucleoside triphosphate. Reaction R00428 (folE), as in step 1 of reaction sequence 3.
2. Formamidopyrimidine nucleoside triphosphate <=> 2,5-Diaminopyrimidine nucleoside triphosphate. Reaction R05046 (folE), as in step 2 of reaction sequence 3.
3. 2,5-Diaminopyrimidine nucleoside triphosphate <=> 2,5-Diamino-6-(5'-triphosphoryl-3',4'-trihydroxy-2'-oxopentyl)-amino-4-oxopyrimidine. Reaction R05048 (folE), as in step 3 of reaction sequence 3.
4. 2,5-Diamino-6-(5'-triphosphoryl-3',4'-trihydroxy-2'-oxopentyl)-amino-4-oxopyrimidine <=> 7,8-Dihydroneopterin 3'-triphosphate. Reaction R04639 (folE), as in step 4 of reaction sequence 3.
5. 7,8-Dihydroneopterin 3'-triphosphate <=> Dihydroneopterin phosphate. Reaction R04638.
6. Dihydroneopterin phosphate <=> 7,8-Dihydroneopterin. Reaction R04621.
- Alternative to steps 5-6: 7,8-Dihydroneopterin 3'-triphosphate <=> 7,8-Dihydroneopterin. 7,8-Dihydroneopterin 3'-triphosphate + 3 H2O <=> 7,8-Dihydroneopterin + 3 Orthophosphate (R04620, EC 3.1.3.1). Catalysed by alkaline phosphatase: LJT99_03285, LJT99_13645.
7. 7,8-Dihydroneopterin <=> 6-(Hydroxymethyl)-7,8-dihydropterin. 7,8-Dihydroneopterin <=> Glycolaldehyde + 6-(Hydroxymethyl)-7,8-dihydropterin (R03504, EC 4.1.2.25). Catalysed by 7,8-dihydroneopterin aldolase/epimerase/oxygenase: folB (LJT99_06645).
8. 6-(Hydroxymethyl)-7,8-dihydropterin <=> 6-Hydroxymethyl-7,8-dihydropterin diphosphate. ATP + 6-(Hydroxymethyl)-7,8-dihydropterin <=> AMP + 6-Hydroxymethyl-7,8-dihydropterin diphosphate (R03503, EC 2.7.6.3). Catalysed by 2-amino-4-hydroxy-6-hydroxymethyldihydropteridine diphosphokinase: folK (LJT99_08780).
9. From the product of step 7: 6-(Hydroxymethyl)-7,8-dihydropterin <=> Dihydropteroate. 6-(Hydroxymethyl)-7,8-dihydropterin + 4-Aminobenzoate <=> Dihydropteroate + H2O (R03066, EC 2.5.1.15). Catalysed by dihydropteroate synthase: folP (LJT99_11445).
10. From the product of step 8: 6-Hydroxymethyl-7,8-dihydropterin diphosphate <=> Dihydropteroate. 6-Hydroxymethyl-7,8-dihydropterin diphosphate + 4-Aminobenzoate <=> Diphosphate + Dihydropteroate (R03067, EC 2.5.1.15). Catalysed by dihydropteroate synthase: folP.
11. Dihydropteroate <=> Dihydrofolate. Reaction R02237.
12. Dihydrofolate <=> Tetrahydrofolate. Reaction R00936 or R00939.

[Reaction sequence 22 (genes listed for only part of it)]
1. CO2 + D-Ribulose 1,5-bisphosphate <=> 3-Phospho-D-glycerate. Reaction R00024.
2. 3-Phospho-D-glycerate <=> 3-Phospho-D-glyceroyl phosphate. Reaction R01512.
3. 3-Phospho-D-glyceroyl phosphate <=> D-Glyceraldehyde 3-phosphate. D-Glyceraldehyde 3-phosphate + Orthophosphate + NAD+ <=> 3-Phospho-D-glyceroyl phosphate + NADH + H+ (R01061, EC 1.2.1.12). Catalysed by glyceraldehyde 3-phosphate dehydrogenase (phosphorylating): gap (LJT99_13045).
4. D-Glyceraldehyde 3-phosphate <=> Glycerone phosphate (R01015, EC 5.3.1.1). Catalysed by triosephosphate isomerase (TIM): tpiA (LJT99_13035).
5. D-Glyceraldehyde 3-phosphate + Glycerone phosphate <=> D-Fructose 1,6-bisphosphate. D-Fructose 1,6-bisphosphate <=> Glycerone phosphate + D-Glyceraldehyde 3-phosphate (R01068, EC 4.1.2.13). Catalysed by fructose-bisphosphate aldolase, class II: fbaA (LJT99_10300).
6. D-Fructose 1,6-bisphosphate <=> D-Fructose 6-phosphate. Reaction R00762.
7. D-Fructose 6-phosphate + D-Glyceraldehyde 3-phosphate <=> D-Erythrose 4-phosphate + D-Xylulose 5-phosphate. Reaction R01067 (LJT99_04650), as in step 8 of reaction sequence 20.

This pathway is Metabolic pathways - Lentisphaerae bacterium WC36.
KEGG pathway lbac01100
Class: Pathway map
